Pyruvate metabolism in an organism or community that the file does not name
Subsystem of lane122s000603_bin.2.s (franciscozorrilla/soil_auxo), a genome-scale metabolic model of an organism or community that the file does not name. It holds 10 reactions and 7 genes.
The model file names no subsystems; reactions are grouped by the subsystem or pathway that their identifiers have in BiGG, VMH, KEGG or MetaCyc, so a group may be only a fragment of its pathway.

reaction | equation | compartment | EC | gene rule | PMID
ACKr: Acetate kinase | Acetate + ATP <=> Acetyl phosphate + ADP | cytosol | 2.7.2.1, 2.7.2.15 | NODE_144_length_8047_cov_2_516311_5 | -
ACS: Acetyl-CoA synthetase | Acetate + ATP + Coenzyme A => Acetyl-CoA + AMP + Diphosphate | cytosol | 6.2.1.1 | NODE_249_length_5017_cov_2_760526_5 | -
SUCOAACTr: Succinyl-CoA:acetate CoA transferase | Acetate + Succinyl-CoA <=> Acetyl-CoA + Succinate | cytosol | 2.8.3.18 | - | -
ALCD22_L: Alcohol dehydrogenase (L-lactaldehyde) | L-Lactaldehyde + Nicotinamide adenine dinucleotide <=> H+ + Methylglyoxal + Nicotinamide adenine dinucleotide - reduced | cytosol | 1.1.1.21, 1.1.1.6, 1.1.1.78 | - | -
ALCD2x: Alcohol dehydrogenase (ethanol) | Ethanol + Nicotinamide adenine dinucleotide <=> Acetaldehyde + H+ + Nicotinamide adenine dinucleotide - reduced | cytosol | 1.1.1.1, 1.1.1.71 | NODE_91_length_11253_cov_2_734431_5 | -
ALR3: Aldose reductase (acetol) | Acetol cytosol + H+ + Nicotinamide adenine dinucleotide phosphate - reduced => (S)-Propane-1,2-diol + Nicotinamide adenine dinucleotide phosphate | cytosol | - | - | -
ITPOXAL | CO2 + IDP + Phosphoenolpyruvate => ITP + Oxaloacetate | cytosol | - | - | -
LDH_D: D-lactate dehydrogenase | D-Lactate + Nicotinamide adenine dinucleotide <=> H+ + Nicotinamide adenine dinucleotide - reduced + Pyruvate | cytosol | 1.1.1.28 | NODE_168_length_7172_cov_2_238901_9 | -
PFL: Pyruvate formate lyase | Coenzyme A + Pyruvate => Acetyl-CoA + Formate | cytosol | 2.3.1.54 | NODE_225_length_5585_cov_2_633079_1 or (NODE_183_length_6829_cov_2_426985_1 and NODE_225_length_5585_cov_2_633079_1) | -
NAabcO: Sodium transport out via ABC system | ATP [cytosol] + H2O [cytosol] + Sodium [cytosol] => ADP [cytosol] + H+ [cytosol] + Sodium [extracellular space] + Phosphate [cytosol] | several | 3.6.3.15, 3.6.3.7 | NODE_47_length_14577_cov_2_602345_5 | -